One subsystem of Alcanivorax-pacificus (paromita98/RECONSTRUCTION-OF-GENOME-SCALE-METABOLIC-MODEL), a genome-scale metabolic model of Isoalcanivorax pacificus: 28 reactions.

reaction | equation | compartment | EC | gene rule | PMID
Adenosine 5'-monophosphate phosphohydrolase | H2O + AMP -> Phosphate + Adenosine | cytosol | 3.1.3.5 | - | -
Adenosine aminohydrolase | H2O + H+ + Adenosine -> NH3 + Inosine | cytosol | 3.5.4.4 | - | -
inosine:phosphate alpha-D-ribosyltransferase | Phosphate + Inosine <-> Ribose 1-phosphate + HYXN | cytosol | 2.4.2.1 | - | -
Deoxyinosine:orthophosphate ribosyltransferase | Phosphate + Deoxyinosine <-> HYXN + deoxyribose-1-phosphate | cytosol | 2.4.2.1 | - | -
Deoxyguanosine:orthophosphate ribosyltransferase | Phosphate + Deoxyguanosine <-> Guanine + deoxyribose-1-phosphate | cytosol | 2.4.2.1 | - | -
guanosine:phosphate alpha-D-ribosyltransferase | Phosphate + Guanosine <-> Ribose 1-phosphate + Guanine | cytosol | 2.4.2.1 | - | -
Adenosine:phosphate alpha-D-ribosyltransferase | Phosphate + Adenosine <-> Adenine + Ribose 1-phosphate | cytosol | 2.4.2.1 | - | -
Deoxyadenosine:orthophosphate ribosyltransferase | Phosphate + Deoxyadenosine <-> Adenine + deoxyribose-1-phosphate | cytosol | 2.4.2.1 | - | -
deoxyuridine:orthophosphate 2-deoxy-D-ribosyltransferase | Phosphate + Deoxyuridine <-> Uracil + deoxyribose-1-phosphate | cytosol | 2.4.2.1 | - | -
purine-nucleoside:phosphate ribosyltransferase | Phosphate + Nebularine <-> Ribose 1-phosphate + Purine | cytosol | 2.4.2.1 | - | -
Cytidine-5'-monophosphate phosphohydrolase | H2O + CMP -> Phosphate + Cytidine | cytosol | 3.1.3.5 | - | -
Uridine 5'-monophosphate phosphohydrolase | H2O + UMP -> Phosphate + Uridine | cytosol | 3.1.3.5 | - | -
Inosine 5'-monophosphate phosphohydrolase | H2O + IMP -> Phosphate + Inosine | cytosol | 3.1.3.5 | - | -
Guanosine 5'-monophosphate phosphohydrolase | H2O + GMP -> Phosphate + Guanosine | cytosol | 3.1.3.5 | - | -
Thymidylate 5'-phosphohydrolase | H2O + dTMP -> Phosphate + Thymidine | cytosol | 3.1.3.5 | - | -
2'-Deoxycytidine 5'-monophosphate phosphohydrolase | H2O + dCMP -> Phosphate + Deoxycytidine | cytosol | 3.1.3.5 | - | -
2'-Deoxyguanosine 5'-monophosphate phosphohydrolase | H2O + dGMP -> Phosphate + Deoxyguanosine | cytosol | 3.1.3.5 | - | -
2'-Deoxyadenosine 5'-monophosphate phosphohydrolase | H2O + dAMP -> Phosphate + Deoxyadenosine | cytosol | 3.1.3.5 | - | -
Deoxyadenosine aminohydrolase | H2O + H+ + Deoxyadenosine -> NH3 + Deoxyinosine | cytosol | 3.5.4.4 | - | -
2'-Deoxyuridine 5'-monophosphate phosphohydrolase | H2O + dUMP -> Phosphate + Deoxyuridine | cytosol | 3.1.3.5 | - | -
Nicotinamide ribonucleotide phosphohydrolase | H2O + Nicotinamide ribonucleotide -> Phosphate + N-Ribosylnicotinamide | cytosol | 3.1.3.5 | - | -
N-Ribosylnicotinamide:orthophosphate ribosyltransferase | Phosphate + N-Ribosylnicotinamide -> H+ + Ribose 1-phosphate + Nicotinamide | cytosol | 2.4.2.1 | - | -
Xanthosine 5'-phosphate phosphohydrolase | H2O + XMP -> Phosphate + Xanthosine | cytosol | 3.1.3.5 | - | -
Xanthosine:orthophosphate ribosyltransferase | Phosphate + Xanthosine -> Ribose 1-phosphate + XAN | cytosol | 2.4.2.1 | - | -
Nicotinate D-ribonucleotide phosphohydrolase | H2O + Nicotinate ribonucleotide -> Phosphate + Nicotinate D-ribonucleoside | cytosol | 3.1.3.5 | - | -
Nicotinate D-ribonucleoside:orthophosphate ribosyltransferase | Phosphate + Nicotinate D-ribonucleoside -> H+ + Ribose 1-phosphate + Niacin | cytosol | 2.4.2.1 | - | -
5'-ribonucleotide phosphohydrolase | H2O + 5'-Ribonucleotide -> Phosphate + H+ + Ribonucleoside | cytosol | 3.1.3.5 | - | -
5'-nucleotidase (dIMP) | H2O + dIMP -> Phosphate + Deoxyinosine | cytosol | 3.1.3.5 | - | -

Subsystem: adenosine nucleotides degradation II